# Cardiolipin Biosynthesis CL(20:2(11Z,14Z)/18:0/14:0/18:0) (SMP0693789)

Organism: Rattus norvegicus
Category: Metabolite Pathway / Metabolic
Propagated by homology from SMP0238153

## Description
Cardiolipin (CL) is an important component of the inner mitochondrial membrane where it constitutes about 20% of the total lipid composition. It is essential for the optimal function of numerous enzymes that are involved in mitochondrial energy metabolism (Wikipedia). Cardiolipin biosynthesis occurs mainly in the mitochondria, but there also exists an alternative synthesis route for CDP-diacylglycerol that takes place in the endoplasmic reticulum. This second route may supplement this pathway. All membrane-localized enzymes are coloured dark green in the image. First, dihydroxyacetone phosphate (or glycerone phosphate) from glycolysis is used by the cytosolic enzyme glycerol-3-phosphate dehydrogenase [NAD(+)] to synthesize sn-glycerol 3-phosphate. Second, the mitochondrial outer membrane enzyme glycerol-3-phosphate acyltransferase esterifies an acyl-group to the sn-1 position of sn-glycerol 3-phosphate to form 1-acyl-sn-glycerol 3-phosphate (lysophosphatidic acid or LPA). Third, the enzyme 1-acyl-sn-glycerol-3-phosphate acyltransferase converts LPA into phosphatidic acid (PA or 1,2-diacyl-sn-glycerol 3-phosphate) by esterifying an acyl-group to the sn-2 position of the glycerol backbone. PA is then transferred to the inner mitochondrial membrane to continue cardiolipin synthesis. Fourth, magnesium-dependent phosphatidate cytidylyltransferase catalyzes the conversion of PA into CDP-diacylglycerol. Fifth, CDP-diacylglycerol--glycerol-3-phosphate 3-phosphatidyltransferase synthesizes phosphatidylglycerophosphate (PGP). Sixth, phosphatidylglycerophosphatase and protein-tyrosine phosphatase dephosphorylates PGP to form phosphatidylglycerol (PG). Last, cardiolipin synthase catalyzes the synthesis of cardiolipin by transferring a phosphatidyl group from a second CDP-diacylglycerol to PG. It requires a divalent metal cation cofactor.

## References
PMID 15057822, PMID 22673903, PMID 15489334, PMID 15632090